Transport [p, m] in Saccharomyces cerevisiae S288C
Subsystem of Model Exported from COBRA Toolbox (hongzhonglu/yeast_GEM_multi_omics_analysis), a genome-scale metabolic model of Saccharomyces cerevisiae S288C. It holds 5 reactions.

1. propionyl-CoA transport, mitochondrial
   propionyl-CoA (s_4252) <=> propionyl-CoA (s_1382)  (cytoplasm)
   Note: added for FA ester pathways (PR #190)

2. butyryl-CoA transport, mitochondrial
   butanoyl-CoA (s_2884) <=> butanoyl-CoA (s_4215)  (cytoplasm)
   Note: added for FA ester pathways (PR #190)

3. hexanoyl-CoA transport, mitochondrial
   hexanoyl-CoA (s_2885) <=> hexanoyl-CoA (s_4211)  (cytoplasm)
   Note: added for FA ester pathways (PR #190)

4. octanoyl-CoA transport, mitochondrial
   octanoyl-CoA (s_1258) <=> octanoyl-CoA (s_4213)  (cytoplasm)
   Note: added for FA ester pathways (PR #190)

5. decanoyl-CoA transport, mitochondrial
   decanoyl-CoA (s_0605) <=> decanoyl-CoA (s_4219)  (cytoplasm)
   Note: added for FA ester pathways (PR #190)